Benzoxazinoid biosynthesis in Agrobacterium sp. (strain H13-3)
Subsystem of Path2Models BMID000000141039, a genome-scale metabolic model of Agrobacterium sp. (strain H13-3). It holds 1 reaction and 3 genes.
The model assigns no subsystems; reactions are grouped by the KEGG pathway of their KEGG reaction, so a group may be only a fragment of its pathway. Arrows are two-way because the pipeline did not curate directions.

1. (1S,2R)-1-C-(indol-3-yl)glycerol 3-phosphate D-glyceraldehyde-3-phosphate-lyase (MNXR5141_i), EC 4.1.2.8, 4.2.1.20
   indole + D-glyceraldehyde 3-phosphate <=> (1S,2R)-1-C-(indol-3-yl)glycerol 3-phosphate(2-)  (intracellular)
   Genes: AGROH133_02825 or MetaCyc_GH59_18_MONOMER or MetaCyc_GH59_19_MONOMER

Genes: AGROH133_02825, MetaCyc_GH59_18_MONOMER, MetaCyc_GH59_19_MONOMER